Novobiocin biosynthesis in Helicobacter pylori (strain v225d)
Subsystem of Path2Models BMID000000142429, a genome-scale metabolic model of Helicobacter pylori (strain v225d). It holds 2 reactions and 2 genes.
The model assigns no subsystems; reactions are grouped by the KEGG pathway of their KEGG reaction, so a group may be only a fragment of its pathway. Arrows are two-way because the pipeline did not curate directions.

- prephenate + NAD(+) ⇌ NADH(2-) + CO(2) + 3-(4-hydroxyphenyl)pyruvate in the intracellular. Prephenate:NAD+ oxidoreductase(decarboxylating) (EC 1.3.1.12, 1.3.1.43, 1.3.1.52), encoded by HPV225_1418.
- 2-oxoglutarate + L-tyrosine zwitterion ⇌ 3-(4-hydroxyphenyl)pyruvate + L-glutamate in the intracellular. L-tyrosine:2-oxoglutarate aminotransferase (EC 2.6.1.1, 2.6.1.5, 2.6.1.57, 2.6.1.9), encoded by HPV225_0679.